Path2Models BMID000000140590: Glucosinolate biosynthesis
Organism: Methylobacterium extorquens (strain CM4 / NCIMB 13688)
3 reactions and 3 genes.
The model assigns no subsystems; reactions are grouped by the KEGG pathway of their KEGG reaction, so a group may be only a fragment of its pathway. Arrows are two-way because the pipeline did not curate directions.

- 3-methyl-2-oxobutanoate + L-glutamate ⇌ L-valine zwitterion + 2-oxoglutarate in the intracellular. L-Valine:2-oxoglutarate aminotransferase (EC 2.6.1.42, 2.6.1.6), encoded by Mchl_2810 or Mchl_4274 or Mchl_5063.
- 2-oxoglutarate + L-isoleucine zwitterion ⇌ (S)-3-methyl-2-oxovalerate + L-glutamate in the intracellular. L-Isoleucine:2-oxoglutarate aminotransferase (EC 2.6.1.42, 2.6.1.67), encoded by Mchl_2810 or Mchl_4274 or Mchl_5063.
- 4-methyl-2-oxopentanoate + L-glutamate ⇌ L-leucine zwitterion + 2-oxoglutarate in the intracellular. L-Leucine:2-oxoglutarate aminotransferase (EC 2.6.1.42, 2.6.1.6, 2.6.1.67), encoded by Mchl_2810 or Mchl_4274 or Mchl_5063.

Genes: Mchl_2810, Mchl_4274, Mchl_5063